bin42.mdl (vicru93/Community-scale-metabolic-modelling-in-AD): Glycerophospholipid metabolism
Organism: an organism or community that the file does not name
31 reactions and 21 genes.
The model file names no subsystems; reactions are grouped by the subsystem or pathway that their identifiers have in BiGG, VMH, KEGG or MetaCyc, so a group may be only a fragment of its pathway.

1. 1-tetradecanoyl-sn-glycerol 3-phosphate O-acyltransferase (n-C14:0) (rxn08084_c0), EC 2.3.1.51
   H+ + Myristoyl-ACP + 1-tetradecanoyl-sn-glycerol 3-phosphate => ACP + 1,2-ditetradecanoyl-sn-glycerol 3-phosphate  (cytosol)
   Genes: bin42.fa_assembly.RAST.CDS.980 and bin42.fa_assembly.RAST.CDS.752
   MetaNetX MNXR120588

2. CDP-diacylglycerol synthetase (n-C14:0) (rxn08307_c0), EC 2.7.7.41
   CTP + 1,2-ditetradecanoyl-sn-glycerol 3-phosphate => PPi + H+ + CDP-1,2-ditetradecanoylglycerol  (cytosol)
   Genes: bin42.fa_assembly.RAST.CDS.1088 and bin42.fa_assembly.RAST.CDS.1088_mRNA
   MetaNetX MNXR97155

3. Glycerophosphodiester phosphodiesterase (Glycerophosphoglycerol) (rxn08669_c0), EC 3.1.4.46
   H2O + Glycerophosphoglycerol => H+ + Glycerol-3-phosphate + Glycerol  (cytosol)
   Genes: bin42.fa_assembly.RAST.CDS.2405 and bin42.fa_assembly.RAST.CDS.1299_mRNA and bin42.fa_assembly.RAST.CDS.1481 and bin42.fa_assembly.RAST.CDS.1481_mRNA and bin42.fa_assembly.RAST.CDS.2405_mRNA and bin42.fa_assembly.RAST.CDS.1299
   Rhea 29908; MetaNetX MNXR100413

4. sn-Glycerol-3-phosphate:NADP+ 2-oxidoreductase (rxn00612_c0), EC 1.1.1.94
   NADP + Glycerol-3-phosphate <=> NADPH + H+ + Glycerone-phosphate  (cytosol)
   Genes: bin42.fa_assembly.RAST.CDS.347 and bin42.fa_assembly.RAST.CDS.347_mRNA
   Rhea 11094, 11098; KEGG R00844; MetaNetX MNXR99877

5. sn-Glycerol-3-phosphate:NAD+ 2-oxidoreductase (rxn00611_c0), EC 1.1.1.94, 1.1.1.8
   NAD + Glycerol-3-phosphate <=> NADH + H+ + Glycerone-phosphate  (cytosol)
   Genes: bin42.fa_assembly.RAST.CDS.347 and bin42.fa_assembly.RAST.CDS.347_mRNA
   Rhea 11095; KEGG R00842; MetaNetX MNXR99876

6. sn-Glycerol-1-phosphate:NAD 2-oxidoreductase (rxn15545_c0), EC 1.1.1.261
   NAD + DL-Glyceryl 1-phosphate <=> NADH + H+ + Glycerone-phosphate  (cytosol)
   Genes: bin42.fa_assembly.RAST.CDS.1810_mRNA and bin42.fa_assembly.RAST.CDS.1810
   Rhea 21415; KEGG R05679; MetaNetX MNXR109759

7. glycerol-3-phosphate acyltransferase (C12:0) (rxn08546_c0), EC 2.3.1.15
   Glycerol-3-phosphate + Dodecanoyl-ACP => ACP + 1-dodecanoyl-sn-glycerol 3-phosphate  (cytosol)
   Genes: bin42.fa_assembly.RAST.CDS.1382_mRNA and bin42.fa_assembly.RAST.CDS.981 and bin42.fa_assembly.RAST.CDS.1382 and bin42.fa_assembly.RAST.CDS.972 and bin42.fa_assembly.RAST.CDS.972_mRNA and bin42.fa_assembly.RAST.CDS.981_mRNA
   MetaNetX MNXR135825

8. 1-tetradecanoyl-sn-glycerol 3-phosphate O-acyltransferase (n-C12:0) (rxn08083_c0), EC 2.3.1.51
   H+ + Dodecanoyl-ACP + 1-dodecanoyl-sn-glycerol 3-phosphate => ACP + 1,2-didodecanoyl-sn-glycerol 3-phosphate  (cytosol)
   Genes: bin42.fa_assembly.RAST.CDS.980 and bin42.fa_assembly.RAST.CDS.752
   MetaNetX MNXR135724

9. CDP-diacylglycerol synthetase (n-C12:0) (rxn08306_c0), EC 2.7.7.41
   CTP + 1,2-didodecanoyl-sn-glycerol 3-phosphate => PPi + H+ + CDP-1,2-didodecanoylglycerol  (cytosol)
   Genes: bin42.fa_assembly.RAST.CDS.1088 and bin42.fa_assembly.RAST.CDS.1088_mRNA
   MetaNetX MNXR97154

10. Glycerophosphodiester phosphodiesterase (Glycerophosphoserine) (rxn08668_c0), EC 3.1.4.46
   H2O + Glycerophosphoserine <=> L-Serine + H+ + Glycerol-3-phosphate  (cytosol)
   Genes: bin42.fa_assembly.RAST.CDS.2405 and bin42.fa_assembly.RAST.CDS.1299_mRNA and bin42.fa_assembly.RAST.CDS.1481 and bin42.fa_assembly.RAST.CDS.1481_mRNA and bin42.fa_assembly.RAST.CDS.2405_mRNA and bin42.fa_assembly.RAST.CDS.1299
   Rhea 29876; MetaNetX MNXR100412

11. Phosphatidylserine syntase (n-C18:0) (rxn09210_c0), EC 2.7.8.8
   L-Serine + CDP-1,2-dioctadecanoylglycerol => CMP + 2 H+ + phosphatidylserine dioctadecanoyl  (cytosol)
   MetaNetX MNXR103271

12. Phosphatidylserine decarboxylase (n-C18:0) (rxn09202_c0), EC 4.1.1.65
   phosphatidylserine dioctadecanoyl + 2 H+ => CO2 + phosphatidylethanolamine dioctadecanoyl  (cytosol)
   MetaNetX MNXR103234

13. glycerol-3-phosphate acyltransferase (C14:1) (rxn08548_c0), EC 2.3.1.15
   2 H+ + Glycerol-3-phosphate + Tetradecenoyl-ACP => ACP + 1-tetradec-7-enoyl-sn-glycerol 3-phosphate  (cytosol)
   Genes: bin42.fa_assembly.RAST.CDS.1382_mRNA and bin42.fa_assembly.RAST.CDS.981 and bin42.fa_assembly.RAST.CDS.1382 and bin42.fa_assembly.RAST.CDS.972 and bin42.fa_assembly.RAST.CDS.972_mRNA and bin42.fa_assembly.RAST.CDS.981_mRNA
   MetaNetX MNXR135826

14. 1-tetradec-7-enoyl-sn-glycerol 3-phosphate O-acyltransferase (n-C14:1) (rxn08085_c0), EC 2.3.1.51
   H+ + Tetradecenoyl-ACP + 1-tetradec-7-enoyl-sn-glycerol 3-phosphate => ACP + 1,2-ditetradec-7-enoyl-sn-glycerol 3-phosphate  (cytosol)
   Genes: bin42.fa_assembly.RAST.CDS.980 and bin42.fa_assembly.RAST.CDS.752
   MetaNetX MNXR135725

15. CDP-diacylglycerol synthetase (n-C14:1) (rxn08308_c0), EC 2.7.7.41
   CTP + 1,2-ditetradec-7-enoyl-sn-glycerol 3-phosphate => PPi + H+ + CDP-1,2-ditetradec-7-enoylglycerol  (cytosol)
   Genes: bin42.fa_assembly.RAST.CDS.1088 and bin42.fa_assembly.RAST.CDS.1088_mRNA
   MetaNetX MNXR97156

16. glycerol-3-phosphate acyltransferase (C16:0) (rxn08549_c0), EC 2.3.1.15
   2 H+ + Glycerol-3-phosphate + Palmitoyl-ACP => ACP + 1-hexadecanoyl-sn-glycerol 3-phosphate  (cytosol)
   Genes: bin42.fa_assembly.RAST.CDS.1382_mRNA and bin42.fa_assembly.RAST.CDS.981 and bin42.fa_assembly.RAST.CDS.1382 and bin42.fa_assembly.RAST.CDS.972 and bin42.fa_assembly.RAST.CDS.972_mRNA and bin42.fa_assembly.RAST.CDS.981_mRNA
   MetaNetX MNXR135827

17. 1-hexadecanoyl-sn-glycerol 3-phosphate O-acyltransferase (n-C16:0) (rxn08086_c0), EC 2.3.1.51
   H+ + Palmitoyl-ACP + 1-hexadecanoyl-sn-glycerol 3-phosphate => ACP + 1,2-dihexadecanoyl-sn-glycerol 3-phosphate  (cytosol)
   Genes: bin42.fa_assembly.RAST.CDS.980 and bin42.fa_assembly.RAST.CDS.752
   MetaNetX MNXR135726

18. CDP-diacylglycerol synthetase (n-C16:0) (rxn08309_c0), EC 2.7.7.41
   CTP + 1,2-dihexadecanoyl-sn-glycerol 3-phosphate => PPi + H+ + CDP-1,2-dihexadecanoylglycerol  (cytosol)
   Genes: bin42.fa_assembly.RAST.CDS.1088 and bin42.fa_assembly.RAST.CDS.1088_mRNA
   MetaNetX MNXR97157

19. glycerol-3-phosphate acyltransferase (C18:0) (rxn08551_c0), EC 2.3.1.15
   H+ + Glycerol-3-phosphate + Octadecanoyl-ACP => ACP + 1-octadecanoyl-sn-glycerol 3-phosphate  (cytosol)
   MetaNetX MNXR135829

20. 1-octadecanoyl-sn-glycerol 3-phosphate O-acyltransferase (n-C18:0) (rxn08088_c0), EC 2.3.1.51
   2 H+ + Octadecanoyl-ACP + 1-octadecanoyl-sn-glycerol 3-phosphate => ACP + 1,2-dioctadecanoyl-sn-glycerol 3-phosphate  (cytosol)
   Genes: bin42.fa_assembly.RAST.CDS.980 and bin42.fa_assembly.RAST.CDS.752
   MetaNetX MNXR135728

21. CDP-diacylglycerol synthetase (n-C18:0) (rxn08311_c0), EC 2.7.7.41
   CTP + 1,2-dioctadecanoyl-sn-glycerol 3-phosphate => PPi + H+ + CDP-1,2-dioctadecanoylglycerol  (cytosol)
   Genes: bin42.fa_assembly.RAST.CDS.1088 and bin42.fa_assembly.RAST.CDS.1088_mRNA
   MetaNetX MNXR97160

22. Phosphatidylglycerol synthase (n-C18:0) (rxn09113_c0), EC 2.7.8.5
   Glycerol-3-phosphate + CDP-1,2-dioctadecanoylglycerol => CMP + Phosphatidylglycerophosphate dioctadecanoyl  (cytosol)
   MetaNetX MNXR102595

23. phosphatidylglycerol phosphate phosphatase (n-C18:0) (rxn09106_c0), EC 3.1.3.27
   Phosphatidylglycerophosphate dioctadecanoyl + H2O => Phosphate + H+ + Phosphatidylglycerol dioctadecanoyl  (cytosol)
   MetaNetX MNXR102566

24. sn-Glycero-3-phosphocholine glycerophosphohydrolase (rxn00758_c0), EC 3.1.4.46, 3.1.4.2
   H2O + Glycerophosphocholine => H+ + Glycerol-3-phosphate + Choline  (cytosol)
   Genes: bin42.fa_assembly.RAST.CDS.2405 and bin42.fa_assembly.RAST.CDS.1299_mRNA and bin42.fa_assembly.RAST.CDS.1481 and bin42.fa_assembly.RAST.CDS.1481_mRNA and bin42.fa_assembly.RAST.CDS.2405_mRNA and bin42.fa_assembly.RAST.CDS.1299
   Rhea 16062, 16064; KEGG R01030; MetaNetX MNXR100410, MNXR141159

25. apolipoprotein N-acyltransferase (phosphatidylethanolamine, periplasm) (rxn08119_c0)
   applipoprotein + phosphatidylethanolamine dihexadecanoyl <=> H+ + Lipoprotein + 2-Acyl-sn-glycero-3-phosphoethanolamine (n-C16:0)  (cytosol)
   Genes: bin42.fa_assembly.RAST.CDS.1052
   MetaNetX MNXR95782

26. apolipoprotein N-acyltransferase (phosphatidylglycerol, periplasm) (rxn08120_c0)
   applipoprotein + Phosphatidylglycerol dihexadecanoyl <=> H+ + Lipoprotein + 2-Acyl-sn-glycero-3-phosphoglycerol hexadecanoyl  (cytosol)
   Genes: bin42.fa_assembly.RAST.CDS.1052
   MetaNetX MNXR135731

27. 1-octadec-7-enoyl-sn-glycerol 3-phosphate O-acyltransferase (n-C18:1) (rxn08089_c0), EC 2.3.1.51
   H+ + Octadecenoyl-ACP + 1-octadec-11-enoyl-sn-glycerol 3-phosphate => ACP + 1,2-dioctadec-11-enoyl-sn-glycerol 3-phosphate  (cytosol)
   Genes: bin42.fa_assembly.RAST.CDS.980 and bin42.fa_assembly.RAST.CDS.752
   MetaNetX MNXR135729

28. CDP-diacylglycerol synthetase (n-C18:1) (rxn08312_c0), EC 2.7.7.41
   CTP + 1,2-dioctadec-11-enoyl-sn-glycerol 3-phosphate => PPi + H+ + CDP-1,2-dioctadec-11-enoylglycerol  (cytosol)
   Genes: bin42.fa_assembly.RAST.CDS.1088 and bin42.fa_assembly.RAST.CDS.1088_mRNA
   MetaNetX MNXR97161

29. sn-Glycero-3-phosphoethanolamine glycerophosphohydrolase (rxn01073_c0), EC 3.1.4.46, 3.1.4.2
   H2O + Glycerophosphoethanolamine => H+ + Glycerol-3-phosphate + Aminoethanol  (cytosol)
   Genes: bin42.fa_assembly.RAST.CDS.2405 and bin42.fa_assembly.RAST.CDS.1299_mRNA and bin42.fa_assembly.RAST.CDS.1481 and bin42.fa_assembly.RAST.CDS.1481_mRNA and bin42.fa_assembly.RAST.CDS.2405_mRNA and bin42.fa_assembly.RAST.CDS.1299
   Rhea 29322; KEGG R01470; MetaNetX MNXR100411, MNXR141883

30. 1-hexadec-7-enoyl-sn-glycerol 3-phosphate O-acyltransferase (n-C16:1) (rxn08087_c0), EC 2.3.1.51
   H+ + Hexadecenoyl-ACP + 1-hexadec-9-enoyl-sn-glycerol 3-phosphate => ACP + 1,2-dihexadec-9-enoyl-sn-glycerol 3-phosphate  (cytosol)
   Genes: bin42.fa_assembly.RAST.CDS.980 and bin42.fa_assembly.RAST.CDS.752
   MetaNetX MNXR135727

31. CDP-diacylglycerol synthetase (n-C16:1) (rxn08310_c0), EC 2.7.7.41
   CTP + 1,2-dihexadec-9-enoyl-sn-glycerol 3-phosphate => PPi + H+ + CDP-1,2-dihexadec-9-enoylglycerol  (cytosol)
   Genes: bin42.fa_assembly.RAST.CDS.1088 and bin42.fa_assembly.RAST.CDS.1088_mRNA
   MetaNetX MNXR97159